One subsystem of AGORA 1.03 Propionibacterium freudenreichii subsp. shermanii CIRM-BIA1, a genome-scale metabolic model of Propionibacterium freudenreichii subsp. shermanii CIRM-BIA1: 8 reactions and 7 genes.

- D-Erythrose 4-phosphate + Water + Nicotinamide adenine dinucleotide <-> 4-Phospho-D-erythronate + 2 proton + Nicotinamide adenine dinucleotide - reduced in the cytosol. Erythrose 4-phosphate dehydrogenase (EC 1.2.1.72), encoded by g.3231.peg.105.
- Glyceraldehyde 3-phosphate + L-glutamine + D-ribulose 5-phosphate(2-) -> L-glutamate(1-) + 3 Water + proton + hydrogenphosphate + Pyridoxal 5-phosphate in the cytosol. Pyridoxine biosynthesis glutamine amidotransferase, encoded by g.3231.peg.695 or g.3231.peg.216.
- L-glutamate(1-) + 2-Oxo-3-hydroxy-4-phosphobutanoate <-> 2-Oxoglutarate + O-Phospho-4-hydroxy-L-threonine in the cytosol. O-Phospho-4-hydroxy-L-threonine:2-oxoglutarate aminotransferase (EC 2.6.1.52), encoded by g.3231.peg.855.
- Water + O-Phospho-4-hydroxy-L-threonine -> 4-Hydroxy-L-threonine + hydrogenphosphate in the cytosol. 4-Hydroxy-L-threonine synthase (EC 4.2.3, 4.2.3.1), encoded by g.3231.peg.2066.
- Nicotinamide adenine dinucleotide + O-Phospho-4-hydroxy-L-threonine <-> 2-Amino-3-oxo-4-phosphonooxybutyrate + proton + Nicotinamide adenine dinucleotide - reduced in the cytosol. NAD-dependent threonine 4-phosphate dehydrogenase, encoded by g.3231.peg.1202.
- ATP + Pyridoxamine -> ADP + proton + Pyridoxamine 5-phosphate in the cytosol. Pyridoxamine Kinase (EC 2.7.1.35), encoded by g.3231.peg.541.
- ATP + Pyridoxal -> ADP + proton + Pyridoxal 5-phosphate in the cytosol. Pyridoxal Kinase (EC 2.7.1.35), encoded by g.3231.peg.541.
- ATP + Pyridoxine -> ADP + proton + Pyridoxine 5-phosphate in the cytosol. Pyridoxine Kinase (EC 2.7.1.35), encoded by g.3231.peg.541.

Subsystem: Vitamin B6 metabolism